Urea cycle in Escherichia coli P0304816 11
Subsystem of AGORA2 Escherichia coli P0304816 11, a genome-scale metabolic model of Escherichia coli P0304816 11, version 2.01. It holds 7 reactions and 10 genes.

1. N-acetylglutamate synthase, EC 2.3.1.1
   Acetyl-CoA + L-glutamate → N-acetyl-L-glutamate(2-) + Coenzyme A + proton  (cytosol)
   Genes: 1116187.3.3470_1.peg

2. Acetylornithine deacetylase, reversible, EC 3.5.1.14, 3.5.1.16
   N(2)-acetyl-L-ornithine + Water ⇌ Acetate + Ornithine  (cytosol)
   Genes: 1116187.3.1898.peg or 1116187.3.2292_10.peg or 1116187.3.3248_14.peg or 1116187.3.4013_8.peg

3. ornithine carbamoyltransferase, EC 2.1.3.3
   Carbamoyl phosphate + Ornithine ⇌ L-citrulline + proton + hydrogenphosphate  (cytosol)
   Genes: 1116187.3.4937_21.peg

4. Ornithine Decarboxylase, EC 4.1.1.17
   proton + Ornithine → Carbon dioxide + Putrescine  (cytosol)
   Genes: ECP030481611_RS05735 or ECP030481611_RS18690

5. Spermidine Synthase, EC 2.5.1.16
   S-Adenosylmethioninamine + Putrescine → 5-Methylthioadenosine + proton + Spermidine  (cytosol)
   Genes: ECP030481611_RS02755

6. N-acetyl-g-glutamyl-phosphate reductase, EC 1.2.1.38
   2-acetamido-5-oxopentanoate + Nicotinamide adenine dinucleotide phosphate + hydrogenphosphate ⇌ N-acetyl-L-gamma-glutamyl phosphate(3-) + proton + Nicotinamide adenine dinucleotide phosphate - reduced  (cytosol)
   Genes: 1116187.3.4638.peg

7. L-Glutamate 5-Semialdehyde Dehydratase (Spontaneous)
   L-Glutamate 5-semialdehyde → 1-Pyrroline-5-carboxylate + Water + proton  (cytosol)